De Novo Triacylglycerol Biosynthesis TG(18:0/16:0/20:3(5Z,8Z,11Z)) (SMP0152211)

Organism: Bos taurus
Category: Metabolite Pathway / Metabolic
Propagated by homology from SMP0018295

Description:
A triglyceride (TG, triacylglycerol, TAG, or triacylglyceride) is an ester derived from glycerol and three fatty acids. Triglycerides are the main constituents of body fat in humans and other animals, as well as vegetable fat. They are also present in the blood to enable the bidirectional transference of adipose fat and blood glucose from the liver, and are a major component of human skin oils. (Wikipedia) De novo biosynthesis of triglycerides is also known as the phosphatidic acid pathway, and it is mainly associated with the liver and adipose tissue. All membrane-localized enzymes are coloured dark green in the image. First, dihydroxyacetone phosphate (or glycerone phosphate) from glycolysis is used by the cytosolic enzyme glycerol-3-phosphate dehydrogenase [NAD(+)] to synthesize sn-glycerol 3-phosphate. Second, the mitochondrial outer membrane enzyme glycerol-3-phosphate acyltransferase esterifies an acyl-group to the sn-1 position of sn-glycerol 3-phosphate to form 1-acyl-sn-glycerol 3-phosphate (lysophosphatidic acid or LPA). The next three steps are localized to the endoplasmic reticulum membrane. The enzyme 1-acyl-sn-glycerol-3-phosphate acyltransferase converts LPA into phosphatidic acid (1,2-diacyl-sn-glycerol 3-phosphate) by esterifying an acyl-group to the sn-2 position of the glycerol backbone. Next, magnesium-dependent phosphatidate phosphatase catalyzes the conversion of phosphatidic acid into diacylglycerol. Last, the enzyme diacylglycerol O-acyltransferase synthesizes triacylglycerol from diacylglycerol and a fatty acyl-CoA.

Reactions among these elements:
1. PA(18:0/16:0) + Water => DG(18:0/16:0/0:0) + Phosphate; catalysed by Phosphatidate phosphatase
2. DG(18:0/16:0/0:0) + Meadoyl-CoA => TG(18:0/16:0/20:3(5Z,8Z,11Z)) + Coenzyme A; catalysed by Diacylglycerol O-acyltransferase
3. Dihydroxyacetone phosphate + NADH => Glycerol 3-phosphate + NAD; catalysed by Glycerol-3-phosphate dehydrogenase [NAD(+)], cytoplasmic (GPD1)
4. Stearoyl-CoA + Glycerol 3-phosphate => Coenzyme A + LysoPA(18:0/0:0); catalysed by Glycerol-3-phosphate acyltransferase (GNPAT), glycerol-3-phosphate acyltransferase

Proteins:
Glycerol-3-phosphate dehydrogenase [NAD(+)], cytoplasmic (GPD1, Q5EA88)

Metabolites:
Coenzyme A; DG(18:0/16:0/0:0); Dihydroxyacetone phosphate; Glycerol 3-phosphate; Hydrogen Ion; LysoPA(18:0/0:0); Meadoyl-CoA; NAD; NADH; PA(18:0/16:0); Phosphate; Stearoyl-CoA; TG(18:0/16:0/20:3(5Z,8Z,11Z)); Water

References:
PMID 16305752, PMID 16276094, PMID 11860120, PMID 19393038, PMID 11827942, PMID 12077321